Nucleotides in an organism or community that the file does not name
Subsystem of WT_bin_22_pep (JianfengLiu1/Biohydrogen_GEMs_iMeta), a genome-scale metabolic model of an organism or community that the file does not name. It holds 4 reactions and 4 genes.
The model file names no subsystems; reactions are grouped by the subsystem or pathway that their identifiers have in BiGG, VMH, KEGG or MetaCyc, so a group may be only a fragment of its pathway.

- DAMP + DATP ⇌ 2 DADP in the cytosol. Adenylate kinase (d form), encoded by WT_bin_22_GM001093. MetaNetX MNXR95454.
- CMP + CTP ⇌ 2 CDP in the cytosol. Adenylate kinase, no gene assigned. MetaNetX MNXR96876.
- DUDP + H2O → DUMP + H+ + Phosphate in the cytosol. Nucleoside-diphosphatase (dUDP) (EC 3.6.1.23), encoded by WT_bin_22_GM001068. MetaNetX MNXR101932.
- ATP + H+ + Sulfate → Adenosine 5'-phosphosulfate + Diphosphate in the cytosol. Sulfate adenylyltransferase (EC 2.7.7.4), encoded by WT_bin_22_GM000820 or (WT_bin_22_GM000820 and WT_bin_22_GM000821). Rhea 18133, 18134; KEGG R00529; MetaNetX MNXR104240.